Exchange and demand reactions in Mycobacterium fragae
Subsystem of 1260918.5 (emmamglass/ProbioticsAndWomensHealth), a genome-scale metabolic model of Mycobacterium fragae. It holds 48 reactions.

Boundary reactions, extracellular, both ways: Isocitrate; Cl-; Mg; L-Phenylalanine; L-Tyrosine; Citrate; Cytosine; Citrulline; Choline; Co2+; Riboflavin; L-Methionine; L-Histidine; Ca2+; Pyridoxol; BIOT; L-Tryptophan; Phosphate; PAN; Oxaloacetate; Thiamin; L-Leucine; Mn2+; Fe2+; Nicotinamide; Na+; Adenosine; K+; Folate; H+; H2O; L-Alanine; L-Arginine; L-Asparagine; L-Aspartate; L-Cysteine; L-Glutamine; L-Glutamate; Glycine; L-Isoleucine; L-Lysine; L-Proline; L-Serine; L-Threonine; L-Valine; D-Glucose; Ubiquinone-8.
Boundary reactions, cytosol, leaves the system: Biomass.